modelXML (gzelixir/AlgorithmMarket): Carbohydrate metabolism
Organism: an organism or community that the file does not name
53 reactions and 64 genes.

reaction | equation | compartment | EC | gene rule | PMID
N-acetylmannosamine 6-phoshpate epimerase | N-Acetyl-D-mannosamine 6-phosphate -> N-Acetyl-D-glucosamine 6-phosphate | cytoplasm | 5.1.3.9 | A0006 | -
N-acetylglucosamine-6-phosphate deacetylase | H2O + N-Acetyl-D-glucosamine 6-phosphate -> Acetate + D-Glucosamine 6-phosphate | cytoplasm | 3.5.1.25 | A2827 | -
acetyl-CoA synthetase | Coenzyme A + ATP + Acetate -> Acetyl-CoA + Diphosphate + AMP | cytoplasm | 6.2.1.1 | A1838 | -
citrate synthase | H2O + Acetyl-CoA + Oxaloacetate -> H+ + Coenzyme A + Citrate | cytoplasm | 2.3.3.1 | A2623 | -
aconitase | Citrate <-> Isocitrate | cytoplasm | 4.2.1.3 | A1683 | -
glucosamine-1-phosphate N-acetyltransferase | Acetyl-CoA + D-Glucosamine 1-phosphate <-> H+ + Coenzyme A + N-Acetyl-D-glucosamine 1-phosphate | cytoplasm | 2.3.1.157 | A2633 | -
acetyl-CoA synthetase, ADP forming | Acetate + ATP + Coenzyme A <-> Acetyl-CoA + ADP + Phosphate | cytoplasm | 6.2.1.13 | A2015 | -
phosphoglucosamine mutase | D-Glucosamine 1-phosphate <-> D-Glucosamine 6-phosphate | cytoplasm | 5.4.2.10 | A0450 | -
Cellulose synthase | UDPglucose -> H+ + Cellulose + UDP | cytoplasm | 2.4.1.12 | A2118 | -
deoxyribose-phosphate aldolase | 2-Deoxy-D-ribose 5-phosphate -> Acetaldehyde + Glyceraldehyde 3-phosphate | cytoplasm | 4.1.2.4 | A0756 | -
transaldolase | Glyceraldehyde 3-phosphate + Sedoheptulose 7-phosphate <-> D-Erythrose 4-phosphate + D-Fructose 6-phosphate | cytoplasm | 2.2.1.2 | A2558 or A1460 | -
transketolase | D-Erythrose 4-phosphate + D-Xylulose 5-phosphate <-> Glyceraldehyde 3-phosphate + D-Fructose 6-phosphate | cytoplasm | 2.2.1.1 | A1022 | -
mannose-6-phosphate isomerase | D-Mannose 6-phosphate <-> D-Fructose 6-phosphate | cytoplasm | 5.3.1.8 | A2066 or A0008 | -
glucose-6-phosphate isomerase | D-Glucose 6-phosphate <-> D-Fructose 6-phosphate | cytoplasm | 5.3.1.9 | A0964 | -
sucrose-phosphate synthase | UDPglucose + D-Fructose 6-phosphate <-> H+ + UDP + Sucrose 6-phosphate | cytoplasm | 2.4.1.14 | A0888 | -
sucrose-phosphate phosphatase | Sucrose 6-phosphate + H2O -> sucrose + Phosphate | cytoplasm | 3.1.3.24 | A0887 | -
sucrose phosphorylase | sucrose + Phosphate <-> D-Fructose + D-Glucose 1-phosphate | cytoplasm | 2.4.1.7 | A2022 | -
fructokinase | ATP + D-Fructose -> H+ + ADP + D-Fructose 6-phosphate | cytoplasm | 2.7.1.4 | A0886 | -
phosphofructokinase | ATP + D-Fructose 6-phosphate -> ADP + D-Fructose 1,6-bisphosphate + H+ | cytoplasm | 2.7.1.11 | A0162 | -
phosphoglucomutase | D-Glucose 1-phosphate <-> D-Glucose 6-phosphate | cytoplasm | 5.4.2.2 | A0165 or A1492 | -
alpha,alpha-trehalose-phosphate synthase (UDP-forming) | UDPglucose + D-Glucose 6-phosphate -> H+ + UDP + alpha,alpha'-Trehalose 6-phosphate | cytoplasm | 2.4.1.15 | A2851 | -
transketolase | alpha-D-Ribose 5-phosphate + D-Xylulose 5-phosphate <-> Glyceraldehyde 3-phosphate + Sedoheptulose 7-phosphate | cytoplasm | 2.2.1.1 | A1022 | -
2-dehydro-3-deoxy-phosphogluconate aldolase | 2-Dehydro-3-deoxy-D-gluconate 6-phosphate -> Pyruvate + Glyceraldehyde 3-phosphate | cytoplasm | 4.1.2.14 | A0130 | -
acetolactate synthase (Also catalyzes ACHBS) | H+ + 2 Pyruvate -> CO2 + (S)-2-Acetolactate | cytoplasm | 2.2.1.6 | A2704 and A2797 | -
D-lactate dehydrogenase | Nicotinamide adenine dinucleotide + D-Lactate <-> H+ + Pyruvate + Nicotinamide adenine dinucleotide - reduced | cytoplasm | 1.1.1.28 | G0164 | -
pyruvate dehydrogenase | Coenzyme A + Pyruvate + Nicotinamide adenine dinucleotide -> Acetyl-CoA + CO2 + Nicotinamide adenine dinucleotide - reduced | cytoplasm | 1.2.1.51 | A1126 and A0353 and A0655 and A0110 | -
phosphoenolpyruvate synthase | H2O + ATP + Pyruvate -> 2 H+ + Phosphate + AMP + Phosphoenolpyruvate | cytoplasm | 2.7.9.2 | A0250 or A0291 | -
formyltetrahydrofolate deformylase | H2O + 10-Formyltetrahydrofolate -> H+ + 5,6,7,8-Tetrahydrofolate + Formate | cytoplasm | 3.5.1.10 | A1006 | -
Glycolaldehyde dehydrogenase | H2O + Glycolaldehyde + Nicotinamide adenine dinucleotide -> 2 H+ + Nicotinamide adenine dinucleotide - reduced + Glycolate | cytoplasm | 1.2.1.21 | - | -
glycolate dehydrogenase | Nicotinamide adenine dinucleotide + Glycolate -> H+ + Glyoxylate + Nicotinamide adenine dinucleotide - reduced | cytoplasm | 1.1.3.15 | A0710 and A1583 and A2858 | -
glycogen phosphorylase | Phosphate + Glycogen -> D-Glucose 1-phosphate | cytoplasm | 2.4.1.1 | A2139 or A0481 | -
glycogen synthase (ADPGlc) | ADPglucose -> H+ + ADP + 1,4-alpha-D-Glucan | cytoplasm | 2.4.1.21 | A1532 or A2125 | -
mannose-1-phosphate guanylyltransferase | H+ + GTP + D-Mannose 1-phosphate -> Diphosphate + GDP-D-mannose | cytoplasm | 2.7.7.13 | A1389 and (A0008 or A1554)and A0950 | -
GDPmannose 4,6-dehydratase | GDP-D-mannose -> H2O + GDP-4-dehydro-6-deoxy-D-mannose | cytoplasm | 4.2.1.47 | A2565 | -
GDP-4-dehydro-6-deoxy-D-mannose epimerase | GDP-4-dehydro-6-deoxy-D-mannose <-> GDP-4-oxo-L-fucose | cytoplasm | 1.1.1.271 | A2832 | -
GDP-4-oxo-L-fucose reductase | H+ + Nicotinamide adenine dinucleotide phosphate - reduced + GDP-4-oxo-L-fucose -> Nicotinamide adenine dinucleotide phosphate + GDP-L-fucose | cytoplasm | 1.1.1.271 | A2832 | -
mannose-1-phosphate guanylyltransferase (GDP) | H+ + GDP + D-Mannose 1-phosphate -> Phosphate + GDP-D-mannose | cytoplasm | 2.7.7.22 | A1554 | -
malate dehydrogenase | Nicotinamide adenine dinucleotide + L-Malate <-> H+ + Nicotinamide adenine dinucleotide - reduced + Oxaloacetate | cytoplasm | 1.1.1.37 | A2093 | -
6-phosphogluconolactonase | H2O + 6-phospho-D-glucono-1,5-lactone -> H+ + 6-Phospho-D-gluconate | cytoplasm | 3.1.1.31 | A0928 | -
phosphoglycolate phosphatase | H2O + 2-Phosphoglycolate -> Phosphate + Glycolate | cytoplasm | 3.1.3.18 | A2154 | -
phosphoglycerate mutase | 3-Phospho-D-glycerate <-> D-Glycerate 2-phosphate | cytoplasm | 5.4.2.12 | A2233 or A2560 | -
phosphomannomutase | D-Mannose 1-phosphate <-> D-Mannose 6-phosphate | cytoplasm | 5.4.2.8 | A0950 | -
UDPglucose 4-epimerase | UDPglucose <-> UDPgalactose | cytoplasm | 5.1.3.2 | A1715 | -
UDPglucose 6-dehydrogenase | H2O + 2 Nicotinamide adenine dinucleotide + UDPglucose <-> 3 H+ + 2 Nicotinamide adenine dinucleotide - reduced + UDP-D-glucuronate | cytoplasm | 1.1.1.22 | A2340 | -
hexokinase (D-glucose: ATP) | ATP + D-glucose -> ADP + D-Glucose 6-phosphate + H+ | cytoplasm | 2.7.1.2 | A2438 | -
succinate dehydrogenase | Succinate [cytoplasm] + plastoquinone-9 (cytoplasmic membrane) [cytoplasmic membrane] -> Fumarate [cytoplasm] + plastoquinol-9 (cytoplasmic membrane) [cytoplasmic membrane] | several | 1.3.99.1 | A1094 and A2569 | -
succinate dehydrogenase | Succinate [cytoplasm] + plastoquinone-9 (thylakoid membrane) [thylakoid membrane] -> Fumarate [cytoplasm] + plastoquinol-9 (thylakoid membrane) [thylakoid membrane] | several | 1.3.5.1 | A1094 and A2569 | -
ribulose 1,5-bisphosphate carboxylase | H2O + D-Ribulose 1,5-bisphosphate + CO2 -> 2 H+ + 2 3-Phospho-D-glycerate | carboxysome | 4.1.1.39 | A1796 and A1798 | -
ribulose 1,5-bisphosphate oxygenase | D-Ribulose 1,5-bisphosphate + O2 -> 2 H+ + 3-Phospho-D-glycerate + 2-Phosphoglycolate | carboxysome | 4.1.1.39 | A1796 and A1798 | -
hydroxyacylglutathione hydrolase | H2O + (R)-S-Lactoylglutathione -> H+ + Reduced glutathione + D-Lactate | cytoplasm | 3.1.2.6 | A1864 or A2866 | -
lactoylglutathione lyase | Reduced glutathione + Methylglyoxal -> (R)-S-Lactoylglutathione | cytoplasm | 4.4.1.5 | A0337 | -
2-hydroxy-3-oxopropionate reductase (NAD) | Nicotinamide adenine dinucleotide + (R)-Glycerate <-> H+ + Nicotinamide adenine dinucleotide - reduced + 2-Hydroxy-3-oxopropanoate | cytoplasm | 1.1.1.60 | A1558 or A2814 | -
2-hydroxy-3-oxopropionate reductase (NADP) | H+ + Nicotinamide adenine dinucleotide phosphate - reduced + 2-Hydroxy-3-oxopropanoate -> Nicotinamide adenine dinucleotide phosphate + (R)-Glycerate | cytoplasm | 1.1.1.60 | A1558 or A2814 | -